A KEGG organism pathway
Organism: Kineobactrum salinum (Prokaryotes > Bacteria > other Gammaproteobacteria > Kineobactrum)
Derived from the reference map by orthology, which does not show that the pathway is active here.

Reaction sequence 1
1) beta-D-Glucose 6-phosphate => D-Glucono-1,5-lactone 6-phosphate. beta-D-Glucose 6-phosphate + NADP+ <=> D-Glucono-1,5-lactone 6-phosphate + NADPH + H+ (R02736, EC 1.1.1.363, 1.1.1.49). Catalysed by glucose-6-phosphate 1-dehydrogenase: zwf (G3T16_08390). Alternatively: beta-D-Glucose 6-phosphate + NAD+ <=> D-Glucono-1,5-lactone 6-phosphate + NADH + H+ (R10907, EC 1.1.1.363). Catalysed by glucose-6-phosphate 1-dehydrogenase: zwf.
2) D-Glucono-1,5-lactone 6-phosphate => 6-Phospho-D-gluconate. D-Glucono-1,5-lactone 6-phosphate + H2O <=> 6-Phospho-D-gluconate (R02035, EC 3.1.1.31). Catalysed by 6-phosphogluconolactonase: pgl (G3T16_08395).
3) 6-Phospho-D-gluconate => D-Ribulose 5-phosphate. 6-Phospho-D-gluconate + NADP+ <=> D-Ribulose 5-phosphate + CO2 + NADPH + H+ (R01528, EC 1.1.1.44). Catalysed by 6-phosphogluconate dehydrogenase: gnd (G3T16_20430). Alternatively: 6-Phospho-D-gluconate + NAD+ <=> D-Ribulose 5-phosphate + CO2 + NADH + H+ (R10221, EC 1.1.1.343). Catalysed by 6-phosphogluconate dehydrogenase: gnd.

Reaction sequence 2
1) D-Fructose 6-phosphate + D-Glyceraldehyde 3-phosphate <=> D-Erythrose 4-phosphate + D-Xylulose 5-phosphate (R01067, EC 2.2.1.1). Catalysed by transketolase: tkt (G3T16_08920).
2) D-Erythrose 4-phosphate + D-Fructose 6-phosphate <=> Sedoheptulose 7-phosphate + D-Glyceraldehyde 3-phosphate. Sedoheptulose 7-phosphate + D-Glyceraldehyde 3-phosphate <=> D-Erythrose 4-phosphate + D-Fructose 6-phosphate (R08575, EC 2.2.1.2). Catalysed by transaldolase: tal (G3T16_00765).
3) Sedoheptulose 7-phosphate + D-Glyceraldehyde 3-phosphate <=> D-Ribose 5-phosphate + D-Xylulose 5-phosphate (R01641, EC 2.2.1.1). Catalysed by transketolase: tkt.
4) D-Xylulose 5-phosphate <=> D-Ribulose 5-phosphate. D-Ribulose 5-phosphate <=> D-Xylulose 5-phosphate (R01529, EC 5.1.3.1). Catalysed by ribulose-phosphate 3-epimerase: rpe (G3T16_11705).
5) D-Ribulose 5-phosphate <=> D-Ribose 5-phosphate. D-Ribose 5-phosphate <=> D-Ribulose 5-phosphate (R01056, EC 5.3.1.6). Catalysed by ribose 5-phosphate isomerase A: rpiA (G3T16_08820).

Reaction sequence 3
1) beta-D-Glucose 6-phosphate => D-Glucono-1,5-lactone 6-phosphate. Reaction R02736 (zwf), as in step 1 of reaction sequence 1.
2) D-Glucono-1,5-lactone 6-phosphate => 6-Phospho-D-gluconate. Reaction R02035 (pgl), as in step 2 of reaction sequence 1.
3) 6-Phospho-D-gluconate => 2-Dehydro-3-deoxy-6-phospho-D-gluconate. 6-Phospho-D-gluconate <=> 2-Dehydro-3-deoxy-6-phospho-D-gluconate + H2O (R02036, EC 4.2.1.12). Catalysed by phosphogluconate dehydratase: G3T16_08400.
4) 2-Dehydro-3-deoxy-6-phospho-D-gluconate <=> D-Glyceraldehyde 3-phosphate + Pyruvate (R05605, EC 4.1.2.14). Catalysed by 2-dehydro-3-deoxyphosphogluconate aldolase / (4S)-4-hydroxy-2-oxoglutarate aldolase: eda (G3T16_01305).

Reaction sequence 4
1) 3-Phospho-D-glycerate => 3-Phosphonooxypyruvate. 3-Phospho-D-glycerate + NAD+ <=> 3-Phosphonooxypyruvate + NADH + H+ (R01513, EC 1.1.1.95). Catalysed by D-3-phosphoglycerate dehydrogenase / 2-oxoglutarate reductase: serA (G3T16_08830), G3T16_20570.
2) 3-Phosphonooxypyruvate => O-Phospho-L-serine. O-Phospho-L-serine + 2-Oxoglutarate <=> 3-Phosphonooxypyruvate + L-Glutamate (R04173, EC 2.6.1.52). Catalysed by phosphoserine aminotransferase: serC (G3T16_03950).
3) O-Phospho-L-serine => L-Serine. O-Phospho-L-serine + H2O <=> L-Serine + Orthophosphate (R00582, EC 3.1.3.3). Catalysed by phosphoserine phosphatase: serB (G3T16_10690); phosphoserine / homoserine phosphotransferase: thrH (G3T16_00215).

Reaction sequence 5
1) Oxaloacetate + Acetyl-CoA <=> Citrate. Citrate + CoA <=> Acetyl-CoA + H2O + Oxaloacetate (R00351, EC 2.3.3.1). Catalysed by citrate synthase: gltA (G3T16_02190).
2) Citrate => Isocitrate. Citrate <=> cis-Aconitate + H2O (R01325, EC 4.2.1.3). Catalysed by aconitate hydratase 2 / 2-methylisocitrate dehydratase: acnB (G3T16_19705). Then: Isocitrate <=> cis-Aconitate + H2O (R01900, EC 4.2.1.3). Catalysed by aconitate hydratase 2 / 2-methylisocitrate dehydratase: acnB. Alternatively: Citrate <=> Isocitrate (R01324, EC 4.2.1.3). Catalysed by aconitate hydratase 2 / 2-methylisocitrate dehydratase: acnB.
3) Isocitrate => 2-Oxoglutarate. Isocitrate + NADP+ <=> Oxalosuccinate + NADPH + H+ (R01899, EC 1.1.1.42). Catalysed by isocitrate dehydrogenase: icd (G3T16_00145). Then: Oxalosuccinate <=> 2-Oxoglutarate + CO2 (R00268, EC 1.1.1.42). Catalysed by isocitrate dehydrogenase: icd. Alternatively: Isocitrate + NADP+ <=> 2-Oxoglutarate + CO2 + NADPH + H+ (R00267, EC 1.1.1.42). Catalysed by isocitrate dehydrogenase: icd.

Reaction sequence 6
1) L-Serine => O-Acetyl-L-serine. L-Serine + Acetyl-CoA <=> O-Acetyl-L-serine + CoA (R00586, EC 2.3.1.30). Catalysed by serine O-acetyltransferase: cysE (G3T16_10900).
2) O-Acetyl-L-serine + Hydrogen sulfide => L-Cysteine. O-Acetyl-L-serine + Hydrogen sulfide <=> L-Cysteine + Acetate (R00897, EC 2.5.1.47). Catalysed by cysteine synthase: cysK (G3T16_01435), G3T16_04025, G3T16_09935, cysK (G3T16_14405).

Reaction sequence 7 (genes listed for only part of it)
1) CO2 + D-Ribulose 1,5-bisphosphate => 3-Phospho-D-glycerate. Reaction R00024. No gene is listed for this step.
2) 3-Phospho-D-glycerate <=> 3-Phospho-D-glyceroyl phosphate. ATP + 3-Phospho-D-glycerate <=> ADP + 3-Phospho-D-glyceroyl phosphate (R01512, EC 2.7.2.3). Catalysed by phosphoglycerate kinase: G3T16_08910.
3) 3-Phospho-D-glyceroyl phosphate <=> D-Glyceraldehyde 3-phosphate. D-Glyceraldehyde 3-phosphate + Orthophosphate + NAD+ <=> 3-Phospho-D-glyceroyl phosphate + NADH + H+ (R01061, EC 1.2.1.12). Catalysed by glyceraldehyde 3-phosphate dehydrogenase (phosphorylating): gap (G3T16_01295), G3T16_01300, G3T16_20080.
4) D-Glyceraldehyde 3-phosphate <=> Glycerone phosphate (R01015, EC 5.3.1.1). Catalysed by triosephosphate isomerase (TIM): G3T16_05975.
5) D-Glyceraldehyde 3-phosphate + Glycerone phosphate <=> D-Fructose 1,6-bisphosphate. D-Fructose 1,6-bisphosphate <=> Glycerone phosphate + D-Glyceraldehyde 3-phosphate (R01068, EC 4.1.2.13). Catalysed by fructose-bisphosphate aldolase, class II: G3T16_08905.
6) D-Fructose 1,6-bisphosphate => D-Fructose 6-phosphate. Reaction R00762. No gene is listed for this step.
7) D-Fructose 6-phosphate + D-Glyceraldehyde 3-phosphate <=> D-Erythrose 4-phosphate + D-Xylulose 5-phosphate. Reaction R01067 (tkt), as in step 1 of reaction sequence 2.
8) D-Erythrose 4-phosphate + Glycerone phosphate => Sedoheptulose 1,7-bisphosphate. Sedoheptulose 1,7-bisphosphate <=> Glycerone phosphate + D-Erythrose 4-phosphate (R01829, EC 4.1.2.13). Catalysed by fructose-bisphosphate aldolase, class II: G3T16_08905.
9) From the product of step 7: D-Erythrose 4-phosphate + D-Fructose 6-phosphate <=> Sedoheptulose 7-phosphate + D-Glyceraldehyde 3-phosphate. Reaction R08575 (tal), as in step 2 of reaction sequence 2.
10) From the product of step 8: Sedoheptulose 1,7-bisphosphate => Sedoheptulose 7-phosphate. Reaction R01845. No gene is listed for this step.
11) Sedoheptulose 7-phosphate + D-Glyceraldehyde 3-phosphate <=> D-Ribose 5-phosphate + D-Xylulose 5-phosphate. Reaction R01641 (tkt), as in step 3 of reaction sequence 2.
12) D-Ribose 5-phosphate <=> D-Ribulose 5-phosphate. Reaction R01056 (rpiA), as in step 5 of reaction sequence 2.
13) From the product of step 11: D-Xylulose 5-phosphate <=> D-Ribulose 5-phosphate. Reaction R01529 (rpe), as in step 4 of reaction sequence 2.
14) D-Ribulose 5-phosphate => D-Ribulose 1,5-bisphosphate. Reaction R01523. No gene is listed for this step.

Reaction sequence 8 (genes listed for only part of it)
1) Acetyl-CoA <=> Pyruvate. 2 Reduced ferredoxin + Acetyl-CoA + CO2 + 2 H+ <=> 2 Oxidized ferredoxin + Pyruvate + CoA (R01196, EC 1.2.7.11). Catalysed by 2-oxoglutarate/2-oxoacid ferredoxin oxidoreductase subunit alpha: G3T16_02250; 2-oxoglutarate/2-oxoacid ferredoxin oxidoreductase subunit beta: G3T16_02245.
2) Pyruvate => Phosphoenolpyruvate. ATP + Pyruvate + H2O <=> AMP + Phosphoenolpyruvate + Orthophosphate (R00199, EC 2.7.9.2). Catalysed by pyruvate, water dikinase: ppsA (G3T16_01040). Alternatively: ATP + Pyruvate + Orthophosphate <=> AMP + Phosphoenolpyruvate + Diphosphate (R00206, EC 2.7.9.1). Catalysed by pyruvate, orthophosphate dikinase: G3T16_19545.
3) Phosphoenolpyruvate => Oxaloacetate. Orthophosphate + Oxaloacetate <=> H2O + Phosphoenolpyruvate + CO2 (R00345, EC 4.1.1.31). Catalysed by phosphoenolpyruvate carboxylase: ppc (G3T16_01290).
4) Oxaloacetate <=> (S)-Malate. Reaction R00342. No gene is listed for this step.
5) (S)-Malate <=> Fumarate. (S)-Malate <=> Fumarate + H2O (R01082, EC 4.2.1.2). Catalysed by fumarate hydratase, class I: G3T16_13890; fumarate hydratase, class II: G3T16_04495.
6) Fumarate <=> Succinate. Quinone + Succinate <=> Hydroquinone + Fumarate (R02164, EC 1.3.5.1). Catalysed by succinate dehydrogenase flavoprotein subunit: G3T16_02175; succinate dehydrogenase iron-sulfur subunit: G3T16_02170, G3T16_14860, G3T16_15185; succinate dehydrogenase cytochrome b subunit: sdhC (G3T16_02185); succinate dehydrogenase membrane anchor subunit: sdhD (G3T16_02180).
7) Succinate <=> Succinyl-CoA. ATP + Succinate + CoA <=> ADP + Orthophosphate + Succinyl-CoA (R00405, EC 6.2.1.5). Catalysed by succinyl-CoA synthetase alpha subunit: sucD (G3T16_02145); succinyl-CoA synthetase beta subunit: sucC (G3T16_02150).
8) Succinyl-CoA <=> 2-Oxoglutarate. 2 Reduced ferredoxin + Succinyl-CoA + CO2 + 2 H+ <=> 2 Oxidized ferredoxin + 2-Oxoglutarate + CoA (R01197, EC 1.2.7.11, 1.2.7.3). Catalysed by 2-oxoglutarate/2-oxoacid ferredoxin oxidoreductase subunit alpha: G3T16_02250; 2-oxoglutarate/2-oxoacid ferredoxin oxidoreductase subunit beta: G3T16_02245.
9) 2-Oxoglutarate <=> Isocitrate. Reaction R00267 (icd), as in step 3 of reaction sequence 5.
10) Isocitrate => cis-Aconitate. Reaction R01900 (acnB), as in step 2 of reaction sequence 5.
11) cis-Aconitate => Citrate. Reaction R01325 (acnB), as in step 2 of reaction sequence 5.
12) Citrate => (3S)-Citryl-CoA. Reaction R01322. No gene is listed for this step.
13) (3S)-Citryl-CoA => Oxaloacetate + Acetyl-CoA. Reaction R00354. No gene is listed for this step.

Reaction sequence 9 (genes listed for only part of it)
1) alpha-D-Glucose => alpha-D-Glucose 6-phosphate. ATP + alpha-D-Glucose <=> ADP + alpha-D-Glucose 6-phosphate (R01786, EC 2.7.1.2). Catalysed by glucokinase: glk (G3T16_08685).
2) alpha-D-Glucose 6-phosphate <=> D-Fructose 6-phosphate. Reaction R13199. No gene is listed for this step.
3) D-Fructose 6-phosphate => D-Fructose 1,6-bisphosphate. ATP + D-Fructose 6-phosphate <=> ADP + D-Fructose 1,6-bisphosphate (R00756, EC 2.7.1.11). Catalysed by ATP-dependent phosphofructokinase / diphosphate-dependent phosphofructokinase: G3T16_05115.
4) D-Fructose 1,6-bisphosphate <=> Glycerone phosphate + D-Glyceraldehyde 3-phosphate. Reaction R01068 (G3T16_08905), as in step 5 of reaction sequence 7.
5) Glycerone phosphate <=> D-Glyceraldehyde 3-phosphate. Reaction R01015 (G3T16_05975), as in step 4 of reaction sequence 7.
6) D-Glyceraldehyde 3-phosphate <=> 3-Phospho-D-glyceroyl phosphate. Reaction R01061 (gap, G3T16_01300, G3T16_20080), as in step 3 of reaction sequence 7.
7) 3-Phospho-D-glyceroyl phosphate <=> 3-Phospho-D-glycerate. Reaction R01512 (G3T16_08910), as in step 2 of reaction sequence 7.
8) 3-Phospho-D-glycerate <=> 2-Phospho-D-glycerate. Reaction R01518. No gene is listed for this step.
9) 2-Phospho-D-glycerate <=> Phosphoenolpyruvate. Reaction R00658. No gene is listed for this step.
10) Phosphoenolpyruvate => Pyruvate. ATP + Pyruvate <=> ADP + Phosphoenolpyruvate (R00200, EC 2.7.1.40). Catalysed by pyruvate kinase: pyk (G3T16_08680).

Reaction sequence 10 (genes listed for only part of it)
1) Acetyl-CoA + Oxaloacetate <=> Citrate. Reaction R00351 (gltA), as in step 1 of reaction sequence 5.
2) Citrate => cis-Aconitate. Reaction R01325 (acnB), as in step 2 of reaction sequence 5.
3) cis-Aconitate => Isocitrate. Reaction R01900 (acnB), as in step 2 of reaction sequence 5.
4) Isocitrate => Glyoxylate. Isocitrate <=> Succinate + Glyoxylate (R00479, EC 4.1.3.1). Catalysed by isocitrate/methylisocitrate lyase: G3T16_17695.
5) Acetyl-CoA + Glyoxylate <=> (S)-Malate. (S)-Malate + CoA <=> Acetyl-CoA + H2O + Glyoxylate (R00472, EC 2.3.3.9). Catalysed by malate synthase: G3T16_05655, G3T16_15770.
6) (S)-Malate <=> Oxaloacetate. Reaction R00342. No gene is listed for this step.

Reaction sequence 11 (genes listed for only part of it)
1) Glycine + Lipoylprotein => [Protein]-S8-aminomethyldihydrolipoyllysine + CO2. Reaction R03425. No gene is listed for this step.
2) [Protein]-S8-aminomethyldihydrolipoyllysine + Tetrahydrofolate <=> Dihydrolipoylprotein + 5,10-Methylenetetrahydrofolate + Ammonia (R04125, EC 2.1.2.10). Catalysed by glycine cleavage system T protein (aminomethyltransferase): gcvT (G3T16_11300).
3) Dihydrolipoylprotein => Lipoylprotein. Dihydrolipoylprotein + NAD+ <=> Lipoylprotein + NADH + H+ (R03815, EC 1.8.1.4). Catalysed by dihydrolipoyl dehydrogenase: G3T16_01000, lpdA (G3T16_02155).
4) From the substrate of step 2: Glycine + Tetrahydrofolate => Ammonia + 5,10-Methylenetetrahydrofolate. Glycine + Tetrahydrofolate + NAD+ <=> 5,10-Methylenetetrahydrofolate + Ammonia + CO2 + NADH + H+ (R01221, EC 1.4.1.27). Catalysed by dihydrolipoyl dehydrogenase: G3T16_01000, lpdA; glycine cleavage system T protein (aminomethyltransferase): gcvT; glycine cleavage system H protein: gcvH (G3T16_08765).

Further reactions
- Acetyl-CoA => Malonyl-CoA. ATP + Acetyl-CoA + HCO3- <=> ADP + Orthophosphate + Malonyl-CoA (R00742, EC 6.4.1.2). Catalysed by acetyl-CoA carboxylase, biotin carboxylase subunit: accC (G3T16_11780); acetyl-CoA carboxylase carboxyl transferase subunit beta: G3T16_19625; acetyl-CoA carboxylase biotin carboxyl carrier protein: G3T16_11785.
- 3-Hydroxypropionyl-CoA => Propenoyl-CoA. 3-Hydroxypropionyl-CoA <=> Propenoyl-CoA + H2O (R03045, EC 4.2.1.17). Catalysed by 3-hydroxyacyl-CoA dehydrogenase / enoyl-CoA hydratase / 3-hydroxybutyryl-CoA epimerase: G3T16_01940; 3-hydroxyacyl-CoA dehydrogenase / enoyl-CoA hydratase / 3-hydroxybutyryl-CoA epimerase / enoyl-CoA isomerase: fadB (G3T16_07190).
- Crotonoyl-CoA <=> (S)-3-Hydroxybutanoyl-CoA. (S)-3-Hydroxybutanoyl-CoA <=> Crotonoyl-CoA + H2O (R03026, EC 4.2.1.150, 4.2.1.17). Catalysed by short-chain-enoyl-CoA hydratase: G3T16_13625; 3-hydroxyacyl-CoA dehydrogenase / enoyl-CoA hydratase / 3-hydroxybutyryl-CoA epimerase: G3T16_01940; 3-hydroxyacyl-CoA dehydrogenase / enoyl-CoA hydratase / 3-hydroxybutyryl-CoA epimerase / enoyl-CoA isomerase: fadB.
- (S)-3-Hydroxybutanoyl-CoA <=> Acetoacetyl-CoA. (S)-3-Hydroxybutanoyl-CoA + NAD+ <=> Acetoacetyl-CoA + NADH + H+ (R01975, EC 1.1.1.35). Catalysed by 3-hydroxyacyl-CoA dehydrogenase / enoyl-CoA hydratase / 3-hydroxybutyryl-CoA epimerase: G3T16_01940; 3-hydroxyacyl-CoA dehydrogenase / enoyl-CoA hydratase / 3-hydroxybutyryl-CoA epimerase / enoyl-CoA isomerase: fadB.
- Acetoacetyl-CoA <=> Acetyl-CoA. 2 Acetyl-CoA <=> CoA + Acetoacetyl-CoA (R00238, EC 2.3.1.9). Catalysed by acetyl-CoA C-acetyltransferase: G3T16_06045, G3T16_18545, G3T16_19460.
- (R)-3-Hydroxybutanoyl-CoA <=> Crotonoyl-CoA. (R)-3-Hydroxybutanoyl-CoA <=> Crotonoyl-CoA + H2O (R03027, EC 4.2.1.55). Catalysed by 3-hydroxybutyryl-CoA dehydratase: G3T16_00815.
- Hydrogen peroxide => Oxygen. 2 Hydrogen peroxide <=> Oxygen + 2 H2O (R00009, EC 1.11.1.6). Catalysed by catalase: G3T16_05245.
- Glycine => L-Serine. 5,10-Methylenetetrahydrofolate + Glycine + H2O <=> Tetrahydrofolate + L-Serine (R00945, EC 2.1.2.1). Catalysed by glycine hydroxymethyltransferase: G3T16_12710.
- D-Glycerate => 3-Phospho-D-glycerate. ATP + D-Glycerate <=> ADP + 3-Phospho-D-glycerate (R01514, EC 2.7.1.31). Catalysed by D-glycerate 3-kinase: G3T16_13700.
- 5,10-Methylenetetrahydromethanopterin => 5-Methyl-5,6,7,8-tetrahydromethanopterin. 5,10-Methylenetetrahydromethanopterin + Reduced coenzyme F420 <=> 5-Methyl-5,6,7,8-tetrahydromethanopterin + Coenzyme F420 (R04464, EC 1.5.98.2). Catalysed by 5,10-methylenetetrahydromethanopterin reductase: G3T16_19900.
- Acetate <=> Acetyl phosphate. ATP + Acetate <=> ADP + Acetyl phosphate (R00315, EC 2.7.2.1). Catalysed by acetate kinase: G3T16_10680.
- Acetate => Acetyl-CoA. ATP + Acetate + CoA <=> AMP + Diphosphate + Acetyl-CoA (R00235, EC 6.2.1.1). Catalysed by acetyl-CoA synthetase: acs (G3T16_05180), G3T16_08975, G3T16_16850.
- 10-Formyltetrahydrofolate => 5,10-Methenyltetrahydrofolate. 5,10-Methenyltetrahydrofolate + H2O <=> 10-Formyltetrahydrofolate + H+ (R01655, EC 3.5.4.9). Catalysed by methylenetetrahydrofolate dehydrogenase (NADP+) / methenyltetrahydrofolate cyclohydrolase: folD (G3T16_17950), folD (G3T16_19875).
- 5,10-Methenyltetrahydrofolate => 5,10-Methylenetetrahydrofolate. 5,10-Methylenetetrahydrofolate + NADP+ <=> 5,10-Methenyltetrahydrofolate + NADPH (R01220, EC 1.5.1.5). Catalysed by methylenetetrahydrofolate dehydrogenase (NADP+) / methenyltetrahydrofolate cyclohydrolase: folD.
- 5,10-Methylenetetrahydrofolate => 5-Methyltetrahydrofolate. 5-Methyltetrahydrofolate + NAD+ <=> 5,10-Methylenetetrahydrofolate + NADH + H+ (R07168, EC 1.5.1.54). Catalysed by methylenetetrahydrofolate reductase (NADH): metF (G3T16_09010).
- 3-Oxopropanoate => Acetyl-CoA. 3-Oxopropanoate + CoA + NAD+ <=> Acetyl-CoA + CO2 + NADH + H+ (R00705, EC 1.2.1.18, 1.2.1.27). Catalysed by malonate-semialdehyde dehydrogenase (acetylating) / methylmalonate-semialdehyde dehydrogenase: mmsA (G3T16_06355).
- 3-Oxopropanoate => Acetyl-CoA. 3-Oxopropanoate + CoA + NADP+ <=> Acetyl-CoA + CO2 + NADPH + H+ (R00706, EC 1.2.1.18). Catalysed by malonate-semialdehyde dehydrogenase (acetylating) / methylmalonate-semialdehyde dehydrogenase: mmsA.
- Oxaloacetate => Phosphoenolpyruvate. ATP + Oxaloacetate <=> ADP + Phosphoenolpyruvate + CO2 (R00341, EC 4.1.1.49). Catalysed by phosphoenolpyruvate carboxykinase (ATP): G3T16_07235, pckA (G3T16_17300).
- D-Ribose 5-phosphate <=> 5-Phospho-alpha-D-ribose 1-diphosphate. ATP + D-Ribose 5-phosphate <=> AMP + 5-Phospho-alpha-D-ribose 1-diphosphate (R01049, EC 2.7.6.1). Catalysed by ribose-phosphate pyrophosphokinase: prs (G3T16_12250), G3T16_15330.
- (Z)-But-2-ene-1,2,3-tricarboxylate <=> (2S,3R)-3-Hydroxybutane-1,2,3-tricarboxylate. (2S,3R)-3-Hydroxybutane-1,2,3-tricarboxylate <=> (Z)-But-2-ene-1,2,3-tricarboxylate + H2O (R04425, EC 4.2.1.99). Catalysed by aconitate hydratase 2 / 2-methylisocitrate dehydratase: acnB.
- Pyruvate => Acetyl-CoA. Pyruvate + CoA + NAD+ <=> Acetyl-CoA + CO2 + NADH + H+ (R00209, EC 1.2.1.104). Catalysed by pyruvate dehydrogenase E1 component: aceE (G3T16_13690); dihydrolipoyl dehydrogenase: G3T16_01000, lpdA; pyruvate dehydrogenase E2 component (dihydrolipoyllysine-residue acetyltransferase): G3T16_09610, aceF (G3T16_13695).
- Crotonoyl-CoA => Butanoyl-CoA. Butanoyl-CoA + NAD+ <=> Crotonoyl-CoA + NADH + H+ (R01171, EC 1.3.1.44). Catalysed by enoyl-[acyl-carrier protein] reductase / trans-2-enoyl-CoA reductase (NAD+): G3T16_13730.
- (S)-3-Hydroxybutanoyl-CoA <=> Acetoacetyl-CoA. (S)-3-Hydroxybutanoyl-CoA + NADP+ <=> Acetoacetyl-CoA + NADPH + H+ (R01976, EC 1.1.1.157). Catalysed by 3-hydroxybutyryl-CoA dehydrogenase: G3T16_14955.
- 2-Oxoglutarate => Succinyl-CoA. 2-Oxoglutarate + CoA + NAD+ <=> Succinyl-CoA + CO2 + NADH + H+ (R08549, EC 1.2.1.105). Catalysed by 2-oxoglutarate dehydrogenase E1 component: G3T16_02165; dihydrolipoyl dehydrogenase: G3T16_01000, lpdA; 2-oxoglutarate dehydrogenase E2 component (dihydrolipoamide succinyltransferase): odhB (G3T16_02160).
- L-Serine => Ammonia + Pyruvate. L-Serine <=> Pyruvate + Ammonia (R00220, EC 4.3.1.17, 4.3.1.19). Catalysed by L-serine dehydratase: G3T16_00720; threonine dehydratase: G3T16_06190, ilvA (G3T16_08815), G3T16_09960.
- Formate => CO2. Formate + NAD+ <=> H+ + CO2 + NADH (R00519, EC 1.17.1.9). Catalysed by formate dehydrogenase major subunit: fdhF (G3T16_07840); formate dehydrogenase iron-sulfur subunit: G3T16_07845; formate dehydrogenase subunit delta: G3T16_07830; formate dehydrogenase subunit gamma: G3T16_07850.
- Formaldehyde => Formate. S-Formylglutathione + H2O <=> Formate + Glutathione (R00527, EC 3.1.2.12). Catalysed by S-formylglutathione hydrolase: fghA (G3T16_02610).
- Formaldehyde => Formate. S-(Hydroxymethyl)glutathione + NAD+ <=> S-Formylglutathione + NADH + H+ (R06983, EC 1.1.1.284). Catalysed by S-(hydroxymethyl)glutathione dehydrogenase / alcohol dehydrogenase: G3T16_06260.

Name of this pathway: Carbon metabolism - Kineobactrum salinum
KEGG pathway kim01200
Class: Pathway map

Carbon metabolism is the most basic aspect of life. This map presents an overall view of central carbon metabolism, where the number of carbons is shown for each compound denoted by a circle, excluding a cofactor (CoA, CoM, THF, or THMPT) that is replaced by an asterisk. The map contains carbon utilization pathways of glycolysis (map00010), pentose phosphate pathway (map00030), and citrate cycle (map00020), and six known carbon fixation pathways (map00710 and map00720) as well as some pathways of methane metabolism (map00680). The six carbon fixation pathways are: (1) reductive pentose phosphate cycle (Calvin cycle) in plants and cyanobacteria that perform oxygenic photosynthesis, (2) reductive citrate cycle in photosynthetic green sulfur bacteria and some chemolithoautotrophs, (3) 3-hydroxypropionate bi-cycle in photosynthetic green nonsulfur bacteria, two variants of 4-hydroxybutyrate pathways in Crenarchaeota called (4) hydroxypropionate-hydroxybutyrate cycle and (5) dicarboxylate-hydroxybutyrate cycle, and (6) reductive acetyl-CoA pathway in methanogenic bacteria.

Modules complete in this genome
- Serine biosynthesis, glycerate-3P => serine (M00020)
- Cysteine biosynthesis, serine => cysteine (M00021)
- Citrate cycle, first carbon oxidation, oxaloacetate => 2-oxoglutarate (M00010)
- PRPP biosynthesis, ribose-5P => PRPP (M00005)
- Pentose phosphate pathway, oxidative phase, glucose-6P => ribulose-5P (M00006)
- Pentose phosphate pathway, non-oxidative phase, fructose-6P => ribose-5P (M00007)
- Entner-Doudoroff pathway, glucose-6P => glyceraldehyde-3P + pyruvate (M00008)
- Pyruvate oxidation, pyruvate => acetyl-CoA (M00307)
